Methionine and cysteine metabolism in Helicobacter pylori BM013A
Subsystem of AGORA2 Helicobacter pylori BM013A, a genome-scale metabolic model of Helicobacter pylori BM013A, version 2.01. It holds 8 reactions and 7 genes.
Reactions are grouped by the subsystem they have in other AGORA2 strains.

1. L-methionine-S-oxide reductase, reversible (METSOXR1r), EC 1.8.4.13, 1.8.4.14
   L-Methionine Sulfoxide + Reduced thioredoxin ⇌ H2O + L-methionine + Oxidized thioredoxin  (cytoplasm)
   Genes: Helicobacter_pylori_BM013A__.RAST.CDS.225

2. Methionine Adenosyltransferase (METAT), EC 2.5.1.6
   ATP + H2O + L-methionine → S-Adenosyl-L-methionine + phosphate + Diphosphate  (cytoplasm)
   Genes: Helicobacter_pylori_BM013A__.RAST.CDS.197

3. S-ribosylhomocysteine cleavage enzyme (RHCCE), EC 4.4.1.21
   S-Ribosyl-L-homocysteine → 4,5-dihydroxy-2,3-pentanedione + L-homocysteine  (cytoplasm)
   Genes: Helicobacter_pylori_BM013A__.RAST.CDS.104

4. Cystathionine Beta-Synthase (CYSTS), EC 4.2.1.22
   L-homocysteine + L-serine → L-cystathionine + H2O  (cytoplasm)
   Genes: Helicobacter_pylori_BM013A__.RAST.CDS.106

5. Cystathionine G-Lyase (CYSTGL), EC 4.4.1.1
   L-cystathionine + H2O → 2-Oxobutanoate + L-cysteine + Ammonium  (cytoplasm)
   Genes: Helicobacter_pylori_BM013A__.RAST.CDS.105

6. Cysteine Desulfhydrase (CYSDS), EC 4.4.1.1
   L-cysteine + H2O → Hydrogen sulfide + Ammonium + Pyruvate  (cytoplasm)
   Genes: Helicobacter_pylori_BM013A__.RAST.CDS.105

7. Serine acetyltransferase (EC 2.3.1.30) (SERATi)
   Acetyl-CoA + L-serine → O-Acetyl-L-serine + CoA  (cytoplasm)
   Genes: Helicobacter_pylori_BM013A__.RAST.CDS.1149

8. L-Serine Ammonia-Lyase Ec:4.3.1.17 (r0060)
   L-serine → Ammonium + Pyruvate  (cytoplasm)
   Genes: Helicobacter_pylori_BM013A__.RAST.CDS.131 and Helicobacter_pylori_BM013A__.RAST.CDS.131